ecModel_batch_curated (Yeast-Species-GEMs, ec_yHMPu5000034710_Kluyveromyces_dobzhanskii_GEM): Reactions with no subsystem (part 8 of 19)
Organism: an organism that the file does not name
3459 reactions and 605 genes.

1364. phosphatidylethanolamine (1-18:1, 2-16:1) transport, ER membrane-lipid particle
   phosphatidylethanolamine (1-18:1, 2-16:1) [endoplasmic reticulum membrane] => phosphatidylethanolamine (1-18:1, 2-16:1) [lipid particle]

1365. phosphatidylethanolamine (1-18:1, 2-16:1) transport, ER membrane-lipid particle (reversible)
   phosphatidylethanolamine (1-18:1, 2-16:1) [lipid particle] => phosphatidylethanolamine (1-18:1, 2-16:1) [endoplasmic reticulum membrane]

1366. phosphatidylethanolamine (1-18:1, 2-16:1) transport, mitochondrial membrane-ER membrane (reversible)
   phosphatidylethanolamine (1-18:1, 2-16:1) [endoplasmic reticulum membrane] => phosphatidylethanolamine (1-18:1, 2-16:1) [mitochondrial membrane]

1367. phosphatidylethanolamine (1-18:1, 2-16:1) transport, mitochondrial membrane-ER membrane
   phosphatidylethanolamine (1-18:1, 2-16:1) [mitochondrial membrane] => phosphatidylethanolamine (1-18:1, 2-16:1) [endoplasmic reticulum membrane]

1368. phosphatidylethanolamine (1-18:1, 2-16:1) transport, vacuolar membrane-ER membrane (reversible)
   phosphatidylethanolamine (1-18:1, 2-16:1) [endoplasmic reticulum membrane] => phosphatidylethanolamine (1-18:1, 2-16:1) [vacuolar membrane]

1369. phosphatidylethanolamine (1-18:1, 2-16:1) transport, vacuolar membrane-ER membrane
   phosphatidylethanolamine (1-18:1, 2-16:1) [vacuolar membrane] => phosphatidylethanolamine (1-18:1, 2-16:1) [endoplasmic reticulum membrane]

1370. phosphatidylethanolamine (1-18:1, 2-16:1) transport, ER membrane-cell envelope (arm)
   phosphatidylethanolamine (1-18:1, 2-16:1) => pmet_r_3888  (endoplasmic reticulum membrane)
   Genes: A0A0A8L518_9SACH or A0A0A8LB49_9SACH

1371. phosphatidylethanolamine (1-18:1, 2-16:1) transport, ER membrane-cell envelope (No1)
   1.0288e-10 prot_A0A0A8L518 [cytoplasm] + pmet_r_3888 [endoplasmic reticulum membrane] => phosphatidylethanolamine (1-18:1, 2-16:1) [cell envelope]
   Genes: A0A0A8L518_9SACH

1372. phosphatidylethanolamine (1-18:1, 2-16:1) transport, ER membrane-cell envelope (reversible) (arm)
   phosphatidylethanolamine (1-18:1, 2-16:1) => pmet_r_3888_REV  (cell envelope)
   Genes: A0A0A8L518_9SACH or A0A0A8LB49_9SACH

1373. phosphatidylethanolamine (1-18:1, 2-16:1) transport, ER membrane-cell envelope (reversible) (No1)
   1.0288e-10 prot_A0A0A8L518 [cytoplasm] + pmet_r_3888_REV [cell envelope] => phosphatidylethanolamine (1-18:1, 2-16:1) [endoplasmic reticulum membrane]
   Genes: A0A0A8L518_9SACH

1374. phosphatidylethanolamine (1-18:1, 2-16:1) transport, Golgi membrane-ER membrane (reversible) (arm)
   phosphatidylethanolamine (1-18:1, 2-16:1) => pmet_r_3824_REV  (endoplasmic reticulum membrane)
   Genes: A0A0A8L518_9SACH or A0A0A8LB49_9SACH

1375. phosphatidylethanolamine (1-18:1, 2-16:1) transport, Golgi membrane-ER membrane (reversible) (No1)
   1.0288e-10 prot_A0A0A8L518 [cytoplasm] + pmet_r_3824_REV [endoplasmic reticulum membrane] => phosphatidylethanolamine (1-18:1, 2-16:1) [Golgi membrane]
   Genes: A0A0A8L518_9SACH

1376. phosphatidylethanolamine (1-18:1, 2-16:1) transport, Golgi membrane-ER membrane (arm)
   phosphatidylethanolamine (1-18:1, 2-16:1) => pmet_r_3824  (Golgi membrane)
   Genes: A0A0A8L518_9SACH or A0A0A8LB49_9SACH

1377. phosphatidylethanolamine (1-18:1, 2-16:1) transport, Golgi membrane-ER membrane (No2)
   1.0288e-10 prot_A0A0A8LB49 [cytoplasm] + pmet_r_3824 [Golgi membrane] => phosphatidylethanolamine (1-18:1, 2-16:1) [endoplasmic reticulum membrane]
   Genes: A0A0A8LB49_9SACH

1378. phosphatidylethanolamine (1-18:1, 2-16:1) transport, Golgi membrane-ER membrane (reversible) (No2)
   1.0288e-10 prot_A0A0A8LB49 [cytoplasm] + pmet_r_3824_REV [endoplasmic reticulum membrane] => phosphatidylethanolamine (1-18:1, 2-16:1) [Golgi membrane]
   Genes: A0A0A8LB49_9SACH

1379. phosphatidylethanolamine (1-18:1, 2-16:1) transport, ER membrane-cell envelope (reversible) (No2)
   1.0288e-10 prot_A0A0A8LB49 [cytoplasm] + pmet_r_3888_REV [cell envelope] => phosphatidylethanolamine (1-18:1, 2-16:1) [endoplasmic reticulum membrane]
   Genes: A0A0A8LB49_9SACH

1380. phosphatidylethanolamine (1-18:1, 2-16:1) transport, ER membrane-cell envelope (No2)
   1.0288e-10 prot_A0A0A8LB49 [cytoplasm] + pmet_r_3888 [endoplasmic reticulum membrane] => phosphatidylethanolamine (1-18:1, 2-16:1) [cell envelope]
   Genes: A0A0A8LB49_9SACH

1381. phosphatidylethanolamine (1-16:0, 2-18:1) transport, Golgi membrane-ER membrane (No1)
   1.0288e-10 prot_A0A0A8L518 [cytoplasm] + pmet_r_3825 [Golgi membrane] => phosphatidylethanolamine (1-16:0, 2-18:1) [endoplasmic reticulum membrane]
   Genes: A0A0A8L518_9SACH

1382. phosphatidylethanolamine (1-16:0, 2-18:1) [endoplasmic reticulum membrane] SLIME rxn
   phosphatidylethanolamine (1-16:0, 2-18:1) [endoplasmic reticulum membrane] => 0.718008 phosphatidylethanolamine backbone [endoplasmic reticulum membrane] + 0.256429 C16:0 chain [cytoplasm] + 0.282467 C18:1 chain [cytoplasm]
   Note: NOTES: pseudo-reaction part of the SLIMEr formalism (PR #112); units in mg/gDWh

1383. phosphatidylethanolamine (1-16:0, 2-18:1) transport, ER membrane-lipid particle
   phosphatidylethanolamine (1-16:0, 2-18:1) [endoplasmic reticulum membrane] => phosphatidylethanolamine (1-16:0, 2-18:1) [lipid particle]

1384. phosphatidylethanolamine (1-16:0, 2-18:1) transport, ER membrane-lipid particle (reversible)
   phosphatidylethanolamine (1-16:0, 2-18:1) [lipid particle] => phosphatidylethanolamine (1-16:0, 2-18:1) [endoplasmic reticulum membrane]

1385. phosphatidylethanolamine (1-16:0, 2-18:1) transport, mitochondrial membrane-ER membrane (reversible)
   phosphatidylethanolamine (1-16:0, 2-18:1) [endoplasmic reticulum membrane] => phosphatidylethanolamine (1-16:0, 2-18:1) [mitochondrial membrane]

1386. phosphatidylethanolamine (1-16:0, 2-18:1) transport, mitochondrial membrane-ER membrane
   phosphatidylethanolamine (1-16:0, 2-18:1) [mitochondrial membrane] => phosphatidylethanolamine (1-16:0, 2-18:1) [endoplasmic reticulum membrane]

1387. phosphatidylethanolamine (1-16:0, 2-18:1) transport, vacuolar membrane-ER membrane (reversible)
   phosphatidylethanolamine (1-16:0, 2-18:1) [endoplasmic reticulum membrane] => phosphatidylethanolamine (1-16:0, 2-18:1) [vacuolar membrane]

1388. phosphatidylethanolamine (1-16:0, 2-18:1) transport, vacuolar membrane-ER membrane
   phosphatidylethanolamine (1-16:0, 2-18:1) [vacuolar membrane] => phosphatidylethanolamine (1-16:0, 2-18:1) [endoplasmic reticulum membrane]

1389. phosphatidylethanolamine (1-16:0, 2-18:1) transport, ER membrane-cell envelope (arm)
   phosphatidylethanolamine (1-16:0, 2-18:1) => pmet_r_3889  (endoplasmic reticulum membrane)
   Genes: A0A0A8L518_9SACH or A0A0A8LB49_9SACH

1390. phosphatidylethanolamine (1-16:0, 2-18:1) transport, ER membrane-cell envelope (No1)
   1.0288e-10 prot_A0A0A8L518 [cytoplasm] + pmet_r_3889 [endoplasmic reticulum membrane] => phosphatidylethanolamine (1-16:0, 2-18:1) [cell envelope]
   Genes: A0A0A8L518_9SACH

1391. phosphatidylethanolamine (1-16:0, 2-18:1) transport, ER membrane-cell envelope (reversible) (arm)
   phosphatidylethanolamine (1-16:0, 2-18:1) => pmet_r_3889_REV  (cell envelope)
   Genes: A0A0A8L518_9SACH or A0A0A8LB49_9SACH

1392. phosphatidylethanolamine (1-16:0, 2-18:1) transport, ER membrane-cell envelope (reversible) (No1)
   1.0288e-10 prot_A0A0A8L518 [cytoplasm] + pmet_r_3889_REV [cell envelope] => phosphatidylethanolamine (1-16:0, 2-18:1) [endoplasmic reticulum membrane]
   Genes: A0A0A8L518_9SACH

1393. phosphatidylethanolamine (1-16:0, 2-18:1) transport, Golgi membrane-ER membrane (reversible) (arm)
   phosphatidylethanolamine (1-16:0, 2-18:1) => pmet_r_3825_REV  (endoplasmic reticulum membrane)
   Genes: A0A0A8L518_9SACH or A0A0A8LB49_9SACH

1394. phosphatidylethanolamine (1-16:0, 2-18:1) transport, Golgi membrane-ER membrane (reversible) (No1)
   1.0288e-10 prot_A0A0A8L518 [cytoplasm] + pmet_r_3825_REV [endoplasmic reticulum membrane] => phosphatidylethanolamine (1-16:0, 2-18:1) [Golgi membrane]
   Genes: A0A0A8L518_9SACH

1395. phosphatidylethanolamine (1-16:0, 2-18:1) transport, Golgi membrane-ER membrane (arm)
   phosphatidylethanolamine (1-16:0, 2-18:1) => pmet_r_3825  (Golgi membrane)
   Genes: A0A0A8L518_9SACH or A0A0A8LB49_9SACH

1396. phosphatidylethanolamine (1-16:0, 2-18:1) transport, Golgi membrane-ER membrane (No2)
   1.0288e-10 prot_A0A0A8LB49 [cytoplasm] + pmet_r_3825 [Golgi membrane] => phosphatidylethanolamine (1-16:0, 2-18:1) [endoplasmic reticulum membrane]
   Genes: A0A0A8LB49_9SACH

1397. phosphatidylethanolamine (1-16:0, 2-18:1) transport, Golgi membrane-ER membrane (reversible) (No2)
   1.0288e-10 prot_A0A0A8LB49 [cytoplasm] + pmet_r_3825_REV [endoplasmic reticulum membrane] => phosphatidylethanolamine (1-16:0, 2-18:1) [Golgi membrane]
   Genes: A0A0A8LB49_9SACH

1398. phosphatidylethanolamine (1-16:0, 2-18:1) transport, ER membrane-cell envelope (reversible) (No2)
   1.0288e-10 prot_A0A0A8LB49 [cytoplasm] + pmet_r_3889_REV [cell envelope] => phosphatidylethanolamine (1-16:0, 2-18:1) [endoplasmic reticulum membrane]
   Genes: A0A0A8LB49_9SACH

1399. phosphatidylethanolamine (1-16:0, 2-18:1) transport, ER membrane-cell envelope (No2)
   1.0288e-10 prot_A0A0A8LB49 [cytoplasm] + pmet_r_3889 [endoplasmic reticulum membrane] => phosphatidylethanolamine (1-16:0, 2-18:1) [cell envelope]
   Genes: A0A0A8LB49_9SACH

1400. phosphatidylethanolamine (1-16:1, 2-18:1) transport, Golgi membrane-ER membrane (No1)
   1.0288e-10 prot_A0A0A8L518 [cytoplasm] + pmet_r_3826 [Golgi membrane] => phosphatidylethanolamine (1-16:1, 2-18:1) [endoplasmic reticulum membrane]
   Genes: A0A0A8L518_9SACH

1401. phosphatidylethanolamine (1-16:1, 2-18:1) [endoplasmic reticulum membrane] SLIME rxn
   phosphatidylethanolamine (1-16:1, 2-18:1) [endoplasmic reticulum membrane] => 0.715992 phosphatidylethanolamine backbone [endoplasmic reticulum membrane] + 0.254413 C16:1 chain [cytoplasm] + 0.282467 C18:1 chain [cytoplasm]
   Note: NOTES: pseudo-reaction part of the SLIMEr formalism (PR #112); units in mg/gDWh

1402. phosphatidylethanolamine (1-16:1, 2-18:1) transport, ER membrane-lipid particle
   phosphatidylethanolamine (1-16:1, 2-18:1) [endoplasmic reticulum membrane] => phosphatidylethanolamine (1-16:1, 2-18:1) [lipid particle]

1403. phosphatidylethanolamine (1-16:1, 2-18:1) transport, ER membrane-lipid particle (reversible)
   phosphatidylethanolamine (1-16:1, 2-18:1) [lipid particle] => phosphatidylethanolamine (1-16:1, 2-18:1) [endoplasmic reticulum membrane]

1404. phosphatidylethanolamine (1-16:1, 2-18:1) transport, mitochondrial membrane-ER membrane (reversible)
   phosphatidylethanolamine (1-16:1, 2-18:1) [endoplasmic reticulum membrane] => phosphatidylethanolamine (1-16:1, 2-18:1) [mitochondrial membrane]

1405. phosphatidylethanolamine (1-16:1, 2-18:1) transport, mitochondrial membrane-ER membrane
   phosphatidylethanolamine (1-16:1, 2-18:1) [mitochondrial membrane] => phosphatidylethanolamine (1-16:1, 2-18:1) [endoplasmic reticulum membrane]

1406. phosphatidylethanolamine (1-16:1, 2-18:1) transport, vacuolar membrane-ER membrane (reversible)
   phosphatidylethanolamine (1-16:1, 2-18:1) [endoplasmic reticulum membrane] => phosphatidylethanolamine (1-16:1, 2-18:1) [vacuolar membrane]

1407. phosphatidylethanolamine (1-16:1, 2-18:1) transport, vacuolar membrane-ER membrane
   phosphatidylethanolamine (1-16:1, 2-18:1) [vacuolar membrane] => phosphatidylethanolamine (1-16:1, 2-18:1) [endoplasmic reticulum membrane]

1408. phosphatidylethanolamine (1-16:1, 2-18:1) transport, ER membrane-cell envelope (arm)
   phosphatidylethanolamine (1-16:1, 2-18:1) => pmet_r_3890  (endoplasmic reticulum membrane)
   Genes: A0A0A8L518_9SACH or A0A0A8LB49_9SACH

1409. phosphatidylethanolamine (1-16:1, 2-18:1) transport, ER membrane-cell envelope (No1)
   1.0288e-10 prot_A0A0A8L518 [cytoplasm] + pmet_r_3890 [endoplasmic reticulum membrane] => phosphatidylethanolamine (1-16:1, 2-18:1) [cell envelope]
   Genes: A0A0A8L518_9SACH

1410. phosphatidylethanolamine (1-16:1, 2-18:1) transport, ER membrane-cell envelope (reversible) (arm)
   phosphatidylethanolamine (1-16:1, 2-18:1) => pmet_r_3890_REV  (cell envelope)
   Genes: A0A0A8L518_9SACH or A0A0A8LB49_9SACH

1411. phosphatidylethanolamine (1-16:1, 2-18:1) transport, ER membrane-cell envelope (reversible) (No1)
   1.0288e-10 prot_A0A0A8L518 [cytoplasm] + pmet_r_3890_REV [cell envelope] => phosphatidylethanolamine (1-16:1, 2-18:1) [endoplasmic reticulum membrane]
   Genes: A0A0A8L518_9SACH

1412. phosphatidylethanolamine (1-16:1, 2-18:1) transport, Golgi membrane-ER membrane (reversible) (arm)
   phosphatidylethanolamine (1-16:1, 2-18:1) => pmet_r_3826_REV  (endoplasmic reticulum membrane)
   Genes: A0A0A8L518_9SACH or A0A0A8LB49_9SACH

1413. phosphatidylethanolamine (1-16:1, 2-18:1) transport, Golgi membrane-ER membrane (reversible) (No1)
   1.0288e-10 prot_A0A0A8L518 [cytoplasm] + pmet_r_3826_REV [endoplasmic reticulum membrane] => phosphatidylethanolamine (1-16:1, 2-18:1) [Golgi membrane]
   Genes: A0A0A8L518_9SACH

1414. phosphatidylethanolamine (1-16:1, 2-18:1) transport, Golgi membrane-ER membrane (arm)
   phosphatidylethanolamine (1-16:1, 2-18:1) => pmet_r_3826  (Golgi membrane)
   Genes: A0A0A8L518_9SACH or A0A0A8LB49_9SACH

1415. phosphatidylethanolamine (1-16:1, 2-18:1) transport, Golgi membrane-ER membrane (No2)
   1.0288e-10 prot_A0A0A8LB49 [cytoplasm] + pmet_r_3826 [Golgi membrane] => phosphatidylethanolamine (1-16:1, 2-18:1) [endoplasmic reticulum membrane]
   Genes: A0A0A8LB49_9SACH

1416. phosphatidylethanolamine (1-16:1, 2-18:1) transport, Golgi membrane-ER membrane (reversible) (No2)
   1.0288e-10 prot_A0A0A8LB49 [cytoplasm] + pmet_r_3826_REV [endoplasmic reticulum membrane] => phosphatidylethanolamine (1-16:1, 2-18:1) [Golgi membrane]
   Genes: A0A0A8LB49_9SACH

1417. phosphatidylethanolamine (1-16:1, 2-18:1) transport, ER membrane-cell envelope (reversible) (No2)
   1.0288e-10 prot_A0A0A8LB49 [cytoplasm] + pmet_r_3890_REV [cell envelope] => phosphatidylethanolamine (1-16:1, 2-18:1) [endoplasmic reticulum membrane]
   Genes: A0A0A8LB49_9SACH

1418. phosphatidylethanolamine (1-16:1, 2-18:1) transport, ER membrane-cell envelope (No2)
   1.0288e-10 prot_A0A0A8LB49 [cytoplasm] + pmet_r_3890 [endoplasmic reticulum membrane] => phosphatidylethanolamine (1-16:1, 2-18:1) [cell envelope]
   Genes: A0A0A8LB49_9SACH

1419. phosphatidylethanolamine (1-18:0, 2-18:1) transport, Golgi membrane-ER membrane (No1)
   1.0288e-10 prot_A0A0A8L518 [cytoplasm] + pmet_r_3827 [Golgi membrane] => phosphatidylethanolamine (1-18:0, 2-18:1) [endoplasmic reticulum membrane]
   Genes: A0A0A8L518_9SACH

1420. phosphatidylethanolamine (1-18:0, 2-18:1) [endoplasmic reticulum membrane] SLIME rxn
   phosphatidylethanolamine (1-18:0, 2-18:1) [endoplasmic reticulum membrane] => 0.746062 phosphatidylethanolamine backbone [endoplasmic reticulum membrane] + 0.284483 C18:0 chain [cytoplasm] + 0.282467 C18:1 chain [cytoplasm]
   Note: NOTES: pseudo-reaction part of the SLIMEr formalism (PR #112); units in mg/gDWh

1421. phosphatidylethanolamine (1-18:0, 2-18:1) transport, ER membrane-lipid particle
   phosphatidylethanolamine (1-18:0, 2-18:1) [endoplasmic reticulum membrane] => phosphatidylethanolamine (1-18:0, 2-18:1) [lipid particle]

1422. phosphatidylethanolamine (1-18:0, 2-18:1) transport, ER membrane-lipid particle (reversible)
   phosphatidylethanolamine (1-18:0, 2-18:1) [lipid particle] => phosphatidylethanolamine (1-18:0, 2-18:1) [endoplasmic reticulum membrane]

1423. phosphatidylethanolamine (1-18:0, 2-18:1) transport, mitochondrial membrane-ER membrane (reversible)
   phosphatidylethanolamine (1-18:0, 2-18:1) [endoplasmic reticulum membrane] => phosphatidylethanolamine (1-18:0, 2-18:1) [mitochondrial membrane]

1424. phosphatidylethanolamine (1-18:0, 2-18:1) transport, mitochondrial membrane-ER membrane
   phosphatidylethanolamine (1-18:0, 2-18:1) [mitochondrial membrane] => phosphatidylethanolamine (1-18:0, 2-18:1) [endoplasmic reticulum membrane]

1425. phosphatidylethanolamine (1-18:0, 2-18:1) transport, vacuolar membrane-ER membrane (reversible)
   phosphatidylethanolamine (1-18:0, 2-18:1) [endoplasmic reticulum membrane] => phosphatidylethanolamine (1-18:0, 2-18:1) [vacuolar membrane]

1426. phosphatidylethanolamine (1-18:0, 2-18:1) transport, vacuolar membrane-ER membrane
   phosphatidylethanolamine (1-18:0, 2-18:1) [vacuolar membrane] => phosphatidylethanolamine (1-18:0, 2-18:1) [endoplasmic reticulum membrane]

1427. phosphatidylethanolamine (1-18:0, 2-18:1) transport, ER membrane-cell envelope (arm)
   phosphatidylethanolamine (1-18:0, 2-18:1) => pmet_r_3891  (endoplasmic reticulum membrane)
   Genes: A0A0A8L518_9SACH or A0A0A8LB49_9SACH

1428. phosphatidylethanolamine (1-18:0, 2-18:1) transport, ER membrane-cell envelope (No1)
   1.0288e-10 prot_A0A0A8L518 [cytoplasm] + pmet_r_3891 [endoplasmic reticulum membrane] => phosphatidylethanolamine (1-18:0, 2-18:1) [cell envelope]
   Genes: A0A0A8L518_9SACH

1429. phosphatidylethanolamine (1-18:0, 2-18:1) transport, ER membrane-cell envelope (reversible) (arm)
   phosphatidylethanolamine (1-18:0, 2-18:1) => pmet_r_3891_REV  (cell envelope)
   Genes: A0A0A8L518_9SACH or A0A0A8LB49_9SACH

1430. phosphatidylethanolamine (1-18:0, 2-18:1) transport, ER membrane-cell envelope (reversible) (No1)
   1.0288e-10 prot_A0A0A8L518 [cytoplasm] + pmet_r_3891_REV [cell envelope] => phosphatidylethanolamine (1-18:0, 2-18:1) [endoplasmic reticulum membrane]
   Genes: A0A0A8L518_9SACH

1431. phosphatidylethanolamine (1-18:0, 2-18:1) transport, Golgi membrane-ER membrane (reversible) (arm)
   phosphatidylethanolamine (1-18:0, 2-18:1) => pmet_r_3827_REV  (endoplasmic reticulum membrane)
   Genes: A0A0A8L518_9SACH or A0A0A8LB49_9SACH

1432. phosphatidylethanolamine (1-18:0, 2-18:1) transport, Golgi membrane-ER membrane (reversible) (No1)
   1.0288e-10 prot_A0A0A8L518 [cytoplasm] + pmet_r_3827_REV [endoplasmic reticulum membrane] => phosphatidylethanolamine (1-18:0, 2-18:1) [Golgi membrane]
   Genes: A0A0A8L518_9SACH

1433. phosphatidylethanolamine (1-18:0, 2-18:1) transport, Golgi membrane-ER membrane (arm)
   phosphatidylethanolamine (1-18:0, 2-18:1) => pmet_r_3827  (Golgi membrane)
   Genes: A0A0A8L518_9SACH or A0A0A8LB49_9SACH

1434. phosphatidylethanolamine (1-18:0, 2-18:1) transport, Golgi membrane-ER membrane (No2)
   1.0288e-10 prot_A0A0A8LB49 [cytoplasm] + pmet_r_3827 [Golgi membrane] => phosphatidylethanolamine (1-18:0, 2-18:1) [endoplasmic reticulum membrane]
   Genes: A0A0A8LB49_9SACH

1435. phosphatidylethanolamine (1-18:0, 2-18:1) transport, Golgi membrane-ER membrane (reversible) (No2)
   1.0288e-10 prot_A0A0A8LB49 [cytoplasm] + pmet_r_3827_REV [endoplasmic reticulum membrane] => phosphatidylethanolamine (1-18:0, 2-18:1) [Golgi membrane]
   Genes: A0A0A8LB49_9SACH

1436. phosphatidylethanolamine (1-18:0, 2-18:1) transport, ER membrane-cell envelope (reversible) (No2)
   1.0288e-10 prot_A0A0A8LB49 [cytoplasm] + pmet_r_3891_REV [cell envelope] => phosphatidylethanolamine (1-18:0, 2-18:1) [endoplasmic reticulum membrane]
   Genes: A0A0A8LB49_9SACH

1437. phosphatidylethanolamine (1-18:0, 2-18:1) transport, ER membrane-cell envelope (No2)
   1.0288e-10 prot_A0A0A8LB49 [cytoplasm] + pmet_r_3891 [endoplasmic reticulum membrane] => phosphatidylethanolamine (1-18:0, 2-18:1) [cell envelope]
   Genes: A0A0A8LB49_9SACH

1438. phosphatidylethanolamine (1-18:1, 2-18:1) transport, Golgi membrane-ER membrane (No1)
   1.0288e-10 prot_A0A0A8L518 [cytoplasm] + pmet_r_3828 [Golgi membrane] => phosphatidylethanolamine (1-18:1, 2-18:1) [endoplasmic reticulum membrane]
   Genes: A0A0A8L518_9SACH

1439. phosphatidylethanolamine (1-18:1, 2-18:1) [endoplasmic reticulum membrane] SLIME rxn
   phosphatidylethanolamine (1-18:1, 2-18:1) [endoplasmic reticulum membrane] => 0.744046 phosphatidylethanolamine backbone [endoplasmic reticulum membrane] + 0.564934 C18:1 chain [cytoplasm]
   Note: NOTES: pseudo-reaction part of the SLIMEr formalism (PR #112); units in mg/gDWh

1440. phosphatidylethanolamine (1-18:1, 2-18:1) transport, ER membrane-lipid particle
   phosphatidylethanolamine (1-18:1, 2-18:1) [endoplasmic reticulum membrane] => phosphatidylethanolamine (1-18:1, 2-18:1) [lipid particle]

1441. phosphatidylethanolamine (1-18:1, 2-18:1) transport, ER membrane-lipid particle (reversible)
   phosphatidylethanolamine (1-18:1, 2-18:1) [lipid particle] => phosphatidylethanolamine (1-18:1, 2-18:1) [endoplasmic reticulum membrane]

1442. phosphatidylethanolamine (1-18:1, 2-18:1) transport, mitochondrial membrane-ER membrane (reversible)
   phosphatidylethanolamine (1-18:1, 2-18:1) [endoplasmic reticulum membrane] => phosphatidylethanolamine (1-18:1, 2-18:1) [mitochondrial membrane]

1443. phosphatidylethanolamine (1-18:1, 2-18:1) transport, mitochondrial membrane-ER membrane
   phosphatidylethanolamine (1-18:1, 2-18:1) [mitochondrial membrane] => phosphatidylethanolamine (1-18:1, 2-18:1) [endoplasmic reticulum membrane]

1444. phosphatidylethanolamine (1-18:1, 2-18:1) transport, vacuolar membrane-ER membrane (reversible)
   phosphatidylethanolamine (1-18:1, 2-18:1) [endoplasmic reticulum membrane] => phosphatidylethanolamine (1-18:1, 2-18:1) [vacuolar membrane]

1445. phosphatidylethanolamine (1-18:1, 2-18:1) transport, vacuolar membrane-ER membrane
   phosphatidylethanolamine (1-18:1, 2-18:1) [vacuolar membrane] => phosphatidylethanolamine (1-18:1, 2-18:1) [endoplasmic reticulum membrane]

1446. phosphatidylethanolamine (1-18:1, 2-18:1) transport, ER membrane-cell envelope (arm)
   phosphatidylethanolamine (1-18:1, 2-18:1) => pmet_r_3892  (endoplasmic reticulum membrane)
   Genes: A0A0A8L518_9SACH or A0A0A8LB49_9SACH

1447. phosphatidylethanolamine (1-18:1, 2-18:1) transport, ER membrane-cell envelope (No1)
   1.0288e-10 prot_A0A0A8L518 [cytoplasm] + pmet_r_3892 [endoplasmic reticulum membrane] => phosphatidylethanolamine (1-18:1, 2-18:1) [cell envelope]
   Genes: A0A0A8L518_9SACH

1448. phosphatidylethanolamine (1-18:1, 2-18:1) transport, ER membrane-cell envelope (reversible) (arm)
   phosphatidylethanolamine (1-18:1, 2-18:1) => pmet_r_3892_REV  (cell envelope)
   Genes: A0A0A8L518_9SACH or A0A0A8LB49_9SACH

1449. phosphatidylethanolamine (1-18:1, 2-18:1) transport, ER membrane-cell envelope (reversible) (No1)
   1.0288e-10 prot_A0A0A8L518 [cytoplasm] + pmet_r_3892_REV [cell envelope] => phosphatidylethanolamine (1-18:1, 2-18:1) [endoplasmic reticulum membrane]
   Genes: A0A0A8L518_9SACH

1450. phosphatidylethanolamine (1-18:1, 2-18:1) transport, Golgi membrane-ER membrane (reversible) (arm)
   phosphatidylethanolamine (1-18:1, 2-18:1) => pmet_r_3828_REV  (endoplasmic reticulum membrane)
   Genes: A0A0A8L518_9SACH or A0A0A8LB49_9SACH

1451. phosphatidylethanolamine (1-18:1, 2-18:1) transport, Golgi membrane-ER membrane (reversible) (No1)
   1.0288e-10 prot_A0A0A8L518 [cytoplasm] + pmet_r_3828_REV [endoplasmic reticulum membrane] => phosphatidylethanolamine (1-18:1, 2-18:1) [Golgi membrane]
   Genes: A0A0A8L518_9SACH

1452. phosphatidylethanolamine (1-18:1, 2-18:1) transport, Golgi membrane-ER membrane (arm)
   phosphatidylethanolamine (1-18:1, 2-18:1) => pmet_r_3828  (Golgi membrane)
   Genes: A0A0A8L518_9SACH or A0A0A8LB49_9SACH

1453. phosphatidylethanolamine (1-18:1, 2-18:1) transport, Golgi membrane-ER membrane (No2)
   1.0288e-10 prot_A0A0A8LB49 [cytoplasm] + pmet_r_3828 [Golgi membrane] => phosphatidylethanolamine (1-18:1, 2-18:1) [endoplasmic reticulum membrane]
   Genes: A0A0A8LB49_9SACH

1454. phosphatidylethanolamine (1-18:1, 2-18:1) transport, Golgi membrane-ER membrane (reversible) (No2)
   1.0288e-10 prot_A0A0A8LB49 [cytoplasm] + pmet_r_3828_REV [endoplasmic reticulum membrane] => phosphatidylethanolamine (1-18:1, 2-18:1) [Golgi membrane]
   Genes: A0A0A8LB49_9SACH

1455. phosphatidylethanolamine (1-18:1, 2-18:1) transport, ER membrane-cell envelope (reversible) (No2)
   1.0288e-10 prot_A0A0A8LB49 [cytoplasm] + pmet_r_3892_REV [cell envelope] => phosphatidylethanolamine (1-18:1, 2-18:1) [endoplasmic reticulum membrane]
   Genes: A0A0A8LB49_9SACH

1456. phosphatidylethanolamine (1-18:1, 2-18:1) transport, ER membrane-cell envelope (No2)
   1.0288e-10 prot_A0A0A8LB49 [cytoplasm] + pmet_r_3892 [endoplasmic reticulum membrane] => phosphatidylethanolamine (1-18:1, 2-18:1) [cell envelope]
   Genes: A0A0A8LB49_9SACH

1457. O-Phosphoryl-Ethanolamine transport in via proton symport (No1)
   0.00012237 prot_A0A0A8L518 [cytoplasm] + pmet_r_4457 [extracellular] => H+ [cytoplasm] + O-phosphoethanolamine [cytoplasm]
   Genes: A0A0A8L518_9SACH

1458. O-phosphoethanolamine transport
   H+ [cytoplasm] + O-phosphoethanolamine [cytoplasm] => H+ [endoplasmic reticulum] + O-phosphoethanolamine [endoplasmic reticulum]
   Note: NOTES: added after Gapfilling (PR #185); MNXR135002

1459. O-phosphoethanolamine transport (reversible)
   H+ [endoplasmic reticulum] + O-phosphoethanolamine [endoplasmic reticulum] => H+ [cytoplasm] + O-phosphoethanolamine [cytoplasm]
   Note: NOTES: added after Gapfilling (PR #185); MNXR135002

1460. O-Phosphoryl-Ethanolamine transport in via proton symport (reversible) (arm)
   H+ + O-phosphoethanolamine => pmet_r_4457_REV  (cytoplasm)
   Genes: A0A0A8L518_9SACH or A0A0A8LB49_9SACH

1461. O-Phosphoryl-Ethanolamine transport in via proton symport (reversible) (No1)
   0.00012237 prot_A0A0A8L518 [cytoplasm] + pmet_r_4457_REV [cytoplasm] => H+ [extracellular] + O-phosphoethanolamine [extracellular]
   Genes: A0A0A8L518_9SACH

1462. O-Phosphoryl-Ethanolamine transport in via proton symport (arm)
   H+ + O-phosphoethanolamine => pmet_r_4457  (extracellular)
   Genes: A0A0A8L518_9SACH or A0A0A8LB49_9SACH

1463. O-Phosphoryl-Ethanolamine transport in via proton symport (No2)
   0.00012237 prot_A0A0A8LB49 [cytoplasm] + pmet_r_4457 [extracellular] => H+ [cytoplasm] + O-phosphoethanolamine [cytoplasm]
   Genes: A0A0A8LB49_9SACH

1464. O-Phosphoryl-Ethanolamine transport in via proton symport (reversible) (No2)
   0.00012237 prot_A0A0A8LB49 [cytoplasm] + pmet_r_4457_REV [cytoplasm] => H+ [extracellular] + O-phosphoethanolamine [extracellular]
   Genes: A0A0A8LB49_9SACH

1465. draw_prot_A0A0A8L527
   51.5179 prot_pool => prot_A0A0A8L527  (cytoplasm)
   Genes: A0A0A8L527_9SACH

1466. draw_prot_A0A0A8L559
   17.6415 prot_pool => prot_A0A0A8L559  (cytoplasm)
   Genes: A0A0A8L559_9SACH

1467. draw_prot_A0A0A8L582
   206.674 prot_pool => prot_A0A0A8L582  (cytoplasm)
   Genes: A0A0A8L582_9SACH

1468. draw_prot_A0A0A8L594
   111.336 prot_pool => prot_A0A0A8L594  (cytoplasm)
   Genes: A0A0A8L594_9SACH

1469. draw_prot_A0A0A8L598
   62.3121 prot_pool => prot_A0A0A8L598  (cytoplasm)
   Genes: A0A0A8L598_9SACH

1470. draw_prot_A0A0A8L5B5
   83.8538 prot_pool => prot_A0A0A8L5B5  (cytoplasm)
   Genes: A0A0A8L5B5_9SACH

1471. draw_prot_A0A0A8L5D4
   34.1053 prot_pool => prot_A0A0A8L5D4  (cytoplasm)
   Genes: A0A0A8L5D4_9SACH

1472. draw_prot_A0A0A8L5F2
   59.5747 prot_pool => prot_A0A0A8L5F2  (cytoplasm)
   Genes: A0A0A8L5F2_9SACH

1473. draw_prot_A0A0A8L5G6
   29.0526 prot_pool => prot_A0A0A8L5G6  (cytoplasm)
   Genes: A0A0A8L5G6_9SACH

1474. draw_prot_A0A0A8L5L3
   38.9428 prot_pool => prot_A0A0A8L5L3  (cytoplasm)
   Genes: A0A0A8L5L3_9SACH

1475. draw_prot_A0A0A8L5M8
   48.5532 prot_pool => prot_A0A0A8L5M8  (cytoplasm)
   Genes: A0A0A8L5M8_9SACH

1476. draw_prot_A0A0A8L5Q6
   44.6697 prot_pool => prot_A0A0A8L5Q6  (cytoplasm)
   Genes: A0A0A8L5Q6_9SACH

1477. ceramide-1 hydroxylase (24C) (No1)
   ceramide-1 (C24) [endoplasmic reticulum] + H+ [endoplasmic reticulum] + NADPH [endoplasmic reticulum] + oxygen [endoplasmic reticulum] + 3.0864e-07 prot_A0A0A8L5Q6 [cytoplasm] => ceramide-2' (C24) [endoplasmic reticulum] + H2O [endoplasmic reticulum] + NADP(+) [endoplasmic reticulum]
   Genes: A0A0A8L5Q6_9SACH

1478. ceramide-2' (sphinganine:n-C24:0OH) transport
   ceramide-2' (C24) [endoplasmic reticulum] => ceramide-2' (C24) [Golgi]

1479. IPC synthase (PI (1-16:0, 2-16:1) ceramide-2' (C24)), EC 2.-.-.-
   ceramide-2' (C24) [Golgi] + 1-phosphatidyl-1D-myo-inositol (1-16:0, 2-16:1) [Golgi membrane] => inositol-P-ceramide B' (C24) [Golgi] + diglyceride (1-16:0, 2-16:1) [Golgi membrane]
   Genes: A0A0A8L7L3_9SACH and A0A0A8LA47_9SACH

1480. inositol-P-ceramide B' (C24) [Golgi] SLIME rxn
   inositol-P-ceramide B' (C24) [Golgi] => 0.910264 inositol-P-ceramide backbone [Golgi] + 0.284483 C18:0 chain [cytoplasm] + 0.368644 C24:0 chain [cytoplasm]
   Note: NOTES: pseudo-reaction part of the SLIMEr formalism (PR #112); units in mg/gDWh

1481. inositol-P-ceramide transport
   inositol-P-ceramide backbone [Golgi] => inositol-P-ceramide backbone [cytoplasm]
   Note: NOTES: pseudo-reaction part of the SLIMEr formalism (PR #112); units in mg/gDWh

1482. IPC transport
   inositol-P-ceramide B' (C24) [Golgi] => inositol-P-ceramide B' (C24) [endoplasmic reticulum]

1483. IPC transport (reversible)
   inositol-P-ceramide B' (C24) [endoplasmic reticulum] => inositol-P-ceramide B' (C24) [Golgi]

1484. diglyceride (1-16:0, 2-16:1) transport, ER membrane-Golgi membrane (reversible)
   diglyceride (1-16:0, 2-16:1) [Golgi membrane] => diglyceride (1-16:0, 2-16:1) [endoplasmic reticulum membrane]

1485. diglyceride (1-16:0, 2-16:1) transport, ER membrane-Golgi membrane
   diglyceride (1-16:0, 2-16:1) [endoplasmic reticulum membrane] => diglyceride (1-16:0, 2-16:1) [Golgi membrane]

1486. diglyceride (1-16:0, 2-16:1) [endoplasmic reticulum membrane] SLIME rxn
   diglyceride (1-16:0, 2-16:1) [endoplasmic reticulum membrane] => 0.568922 diglyceride backbone [endoplasmic reticulum membrane] + 0.256429 C16:0 chain [cytoplasm] + 0.254413 C16:1 chain [cytoplasm]
   Note: NOTES: pseudo-reaction part of the SLIMEr formalism (PR #112); units in mg/gDWh

1487. diglyceride transport
   diglyceride backbone [endoplasmic reticulum membrane] => diglyceride backbone [cytoplasm]
   Note: NOTES: pseudo-reaction part of the SLIMEr formalism (PR #112); units in mg/gDWh

1488. diglyceride (1-16:0, 2-16:1) transport, cytoplasm-ER membrane (reversible)
   diglyceride (1-16:0, 2-16:1) [endoplasmic reticulum membrane] => diglyceride (1-16:0, 2-16:1) [cytoplasm]

1489. diglyceride (1-16:0, 2-16:1) transport, cytoplasm-ER membrane
   diglyceride (1-16:0, 2-16:1) [cytoplasm] => diglyceride (1-16:0, 2-16:1) [endoplasmic reticulum membrane]

1490. diglyceride (1-16:0, 2-16:1) transport, cytoplasm-lipid particle
   diglyceride (1-16:0, 2-16:1) [cytoplasm] => diglyceride (1-16:0, 2-16:1) [lipid particle]

1491. diglyceride (1-16:0, 2-16:1) transport, cytoplasm-lipid particle (reversible)
   diglyceride (1-16:0, 2-16:1) [lipid particle] => diglyceride (1-16:0, 2-16:1) [cytoplasm]

1492. diglyceride (1-16:0, 2-16:1) transport, nucleus-cytoplasm (reversible)
   diglyceride (1-16:0, 2-16:1) [cytoplasm] => diglyceride (1-16:0, 2-16:1) [nucleus]

1493. diglyceride (1-16:0, 2-16:1) transport, nucleus-cytoplasm
   diglyceride (1-16:0, 2-16:1) [nucleus] => diglyceride (1-16:0, 2-16:1) [cytoplasm]

1494. diglyceride (1-16:0, 2-16:1) transport, mitochondrial membrane-cytoplasm (reversible)
   diglyceride (1-16:0, 2-16:1) [cytoplasm] => diglyceride (1-16:0, 2-16:1) [mitochondrial membrane]

1495. diglyceride (1-16:0, 2-16:1) transport, mitochondrial membrane-cytoplasm
   diglyceride (1-16:0, 2-16:1) [mitochondrial membrane] => diglyceride (1-16:0, 2-16:1) [cytoplasm]

1496. IPC synthase (PI (1-16:1, 2-16:1) ceramide-2' (C24)), EC 2.-.-.-
   ceramide-2' (C24) [Golgi] + 1-phosphatidyl-1D-myo-inositol (1-16:1, 2-16:1) [Golgi membrane] => inositol-P-ceramide B' (C24) [Golgi] + diglyceride (1-16:1, 2-16:1) [Golgi membrane]
   Genes: A0A0A8L7L3_9SACH and A0A0A8LA47_9SACH

1497. diglyceride (1-16:1, 2-16:1) transport, ER membrane-Golgi membrane (reversible)
   diglyceride (1-16:1, 2-16:1) [Golgi membrane] => diglyceride (1-16:1, 2-16:1) [endoplasmic reticulum membrane]

1498. diglyceride (1-16:1, 2-16:1) transport, ER membrane-Golgi membrane
   diglyceride (1-16:1, 2-16:1) [endoplasmic reticulum membrane] => diglyceride (1-16:1, 2-16:1) [Golgi membrane]

1499. diglyceride (1-16:1, 2-16:1) [endoplasmic reticulum membrane] SLIME rxn
   diglyceride (1-16:1, 2-16:1) [endoplasmic reticulum membrane] => 0.56489 diglyceride backbone [endoplasmic reticulum membrane] + 0.508826 C16:1 chain [cytoplasm]
   Note: NOTES: pseudo-reaction part of the SLIMEr formalism (PR #112); units in mg/gDWh

1500. diglyceride (1-16:1, 2-16:1) transport, cytoplasm-ER membrane (reversible)
   diglyceride (1-16:1, 2-16:1) [endoplasmic reticulum membrane] => diglyceride (1-16:1, 2-16:1) [cytoplasm]

1501. diglyceride (1-16:1, 2-16:1) transport, cytoplasm-ER membrane
   diglyceride (1-16:1, 2-16:1) [cytoplasm] => diglyceride (1-16:1, 2-16:1) [endoplasmic reticulum membrane]

1502. diglyceride (1-16:1, 2-16:1) transport, cytoplasm-lipid particle
   diglyceride (1-16:1, 2-16:1) [cytoplasm] => diglyceride (1-16:1, 2-16:1) [lipid particle]

1503. diglyceride (1-16:1, 2-16:1) transport, cytoplasm-lipid particle (reversible)
   diglyceride (1-16:1, 2-16:1) [lipid particle] => diglyceride (1-16:1, 2-16:1) [cytoplasm]

1504. diglyceride (1-16:1, 2-16:1) transport, nucleus-cytoplasm (reversible)
   diglyceride (1-16:1, 2-16:1) [cytoplasm] => diglyceride (1-16:1, 2-16:1) [nucleus]

1505. diglyceride (1-16:1, 2-16:1) transport, nucleus-cytoplasm
   diglyceride (1-16:1, 2-16:1) [nucleus] => diglyceride (1-16:1, 2-16:1) [cytoplasm]

1506. diglyceride (1-16:1, 2-16:1) transport, mitochondrial membrane-cytoplasm (reversible)
   diglyceride (1-16:1, 2-16:1) [cytoplasm] => diglyceride (1-16:1, 2-16:1) [mitochondrial membrane]

1507. diglyceride (1-16:1, 2-16:1) transport, mitochondrial membrane-cytoplasm
   diglyceride (1-16:1, 2-16:1) [mitochondrial membrane] => diglyceride (1-16:1, 2-16:1) [cytoplasm]

1508. IPC synthase (PI (1-18:0, 2-16:1) ceramide-2' (C24)), EC 2.-.-.-
   ceramide-2' (C24) [Golgi] + 1-phosphatidyl-1D-myo-inositol (1-18:0, 2-16:1) [Golgi membrane] => inositol-P-ceramide B' (C24) [Golgi] + diglyceride (1-18:0, 2-16:1) [Golgi membrane]
   Genes: A0A0A8L7L3_9SACH and A0A0A8LA47_9SACH

1509. diglyceride (1-18:0, 2-16:1) transport, ER membrane-Golgi membrane (reversible)
   diglyceride (1-18:0, 2-16:1) [Golgi membrane] => diglyceride (1-18:0, 2-16:1) [endoplasmic reticulum membrane]

1510. diglyceride (1-18:0, 2-16:1) transport, ER membrane-Golgi membrane
   diglyceride (1-18:0, 2-16:1) [endoplasmic reticulum membrane] => diglyceride (1-18:0, 2-16:1) [Golgi membrane]

1511. diglyceride (1-18:0, 2-16:1) [endoplasmic reticulum membrane] SLIME rxn
   diglyceride (1-18:0, 2-16:1) [endoplasmic reticulum membrane] => 0.59496 diglyceride backbone [endoplasmic reticulum membrane] + 0.254413 C16:1 chain [cytoplasm] + 0.284483 C18:0 chain [cytoplasm]
   Note: NOTES: pseudo-reaction part of the SLIMEr formalism (PR #112); units in mg/gDWh

1512. diglyceride (1-18:0, 2-16:1) transport, cytoplasm-ER membrane (reversible)
   diglyceride (1-18:0, 2-16:1) [endoplasmic reticulum membrane] => diglyceride (1-18:0, 2-16:1) [cytoplasm]

1513. diglyceride (1-18:0, 2-16:1) transport, cytoplasm-ER membrane
   diglyceride (1-18:0, 2-16:1) [cytoplasm] => diglyceride (1-18:0, 2-16:1) [endoplasmic reticulum membrane]

1514. diglyceride (1-18:0, 2-16:1) transport, cytoplasm-lipid particle
   diglyceride (1-18:0, 2-16:1) [cytoplasm] => diglyceride (1-18:0, 2-16:1) [lipid particle]

1515. diglyceride (1-18:0, 2-16:1) transport, cytoplasm-lipid particle (reversible)
   diglyceride (1-18:0, 2-16:1) [lipid particle] => diglyceride (1-18:0, 2-16:1) [cytoplasm]

1516. diglyceride (1-18:0, 2-16:1) transport, nucleus-cytoplasm (reversible)
   diglyceride (1-18:0, 2-16:1) [cytoplasm] => diglyceride (1-18:0, 2-16:1) [nucleus]

1517. diglyceride (1-18:0, 2-16:1) transport, nucleus-cytoplasm
   diglyceride (1-18:0, 2-16:1) [nucleus] => diglyceride (1-18:0, 2-16:1) [cytoplasm]

1518. diglyceride (1-18:0, 2-16:1) transport, mitochondrial membrane-cytoplasm (reversible)
   diglyceride (1-18:0, 2-16:1) [cytoplasm] => diglyceride (1-18:0, 2-16:1) [mitochondrial membrane]

1519. diglyceride (1-18:0, 2-16:1) transport, mitochondrial membrane-cytoplasm
   diglyceride (1-18:0, 2-16:1) [mitochondrial membrane] => diglyceride (1-18:0, 2-16:1) [cytoplasm]

1520. IPC synthase (PI (1-18:1, 2-16:1) ceramide-2' (C24)), EC 2.-.-.-
   ceramide-2' (C24) [Golgi] + 1-phosphatidyl-1D-myo-inositol (1-18:1, 2-16:1) [Golgi membrane] => inositol-P-ceramide B' (C24) [Golgi] + diglyceride (1-18:1, 2-16:1) [Golgi membrane]
   Genes: A0A0A8L7L3_9SACH and A0A0A8LA47_9SACH

1521. diglyceride (1-18:1, 2-16:1) transport, ER membrane-Golgi membrane (reversible)
   diglyceride (1-18:1, 2-16:1) [Golgi membrane] => diglyceride (1-18:1, 2-16:1) [endoplasmic reticulum membrane]

1522. diglyceride (1-18:1, 2-16:1) transport, ER membrane-Golgi membrane
   diglyceride (1-18:1, 2-16:1) [endoplasmic reticulum membrane] => diglyceride (1-18:1, 2-16:1) [Golgi membrane]